Cell Envelope Biosynthesis in an organism or community that the file does not name
Subsystem of E. coli iJR904 (bioasp/meneco-pp), a genome-scale metabolic model of an organism or community that the file does not name. It holds 122 reactions.
The model file names no subsystems; reactions are grouped by the subsystem or pathway that their identifiers have in BiGG, VMH, KEGG or MetaCyc, so a group may be only a fragment of its pathway.

- (R)-3-hydroxy-cis-dodec-5-enoyl-[acyl-carrier protein] → Trans-3-cis-5-dodecenoyl-[acyl-carrier protein] + H2O in the cytosol. 3-hydroxyacyl-[acyl-carrier-protein] dehydratase (n-C12:1) (EC 4.2.1.61), no gene assigned.
- H+ + NADH + Trans-3-cis-5-dodecenoyl-[acyl-carrier protein] → Cis-dodec-5-enoyl-[acyl-carrier protein] (n-C12:1) + NAD+ in the cytosol. Enoyl-[acyl-carrier-protein] reductase (NADH) (n-C12:1) (EC 1.3.1.9), no gene assigned.
- Cis-dodec-5-enoyl-[acyl-carrier protein] (n-C12:1) + H+ + Malonyl-[acyl-carrier protein] → CO2 + 3-oxo-cis-myristol-7-eoyl-[acyl-carrier protein] + ACP in the cytosol. 3-oxoacyl-[acyl-carrier-protein] synthase (n-C14:1) (EC 2.3.1.41), no gene assigned.
- 3-oxo-cis-myristol-7-eoyl-[acyl-carrier protein] + H+ + NADPH → NADP+ + (R)-3-hydroxy-cis-myristol-7-eoyl-[acyl-carrier protein] in the cytosol. 3-oxoacyl-[acyl-carrier-protein] reductase (n-C14:1) (EC 1.1.1.100), no gene assigned.
- (R)-3-hydroxy-cis-myristol-7-eoyl-[acyl-carrier protein] → H2O + Trans-3-cis-7-myristoleoyl-[acyl-carrier protein] in the cytosol. 3-hydroxyacyl-[acyl-carrier-protein] dehydratase (n-C14:1) (EC 4.2.1.61), no gene assigned.
- H+ + NADH + Trans-3-cis-7-myristoleoyl-[acyl-carrier protein] → Cis-tetradec-7-enoyl-[acyl-carrier protein] (n-C14:1) + NAD+ in the cytosol. Enoyl-[acyl-carrier-protein] reductase (NADH) (n-C14:1) (EC 1.3.1.9), no gene assigned.
- H2O + Cis-tetradec-7-enoyl-[acyl-carrier protein] (n-C14:1) → H+ + ACP + Tetradecenoate (n-C14:1) in the cytosol. Fatty-acyl-ACP hydrolase (EC 3.1.2.14), no gene assigned.
- ACP + ATP C10H12N5O13P3 + Tetradecenoate (n-C14:1) → Cis-tetradec-7-enoyl-[acyl-carrier protein] (n-C14:1) + Diphosphate + AMP C10H12N5O7P in the cytosol. Acyl-[acyl-carrier-protein] synthetase  (n-C14:1) (EC 6.2.1.20), no gene assigned.
- ACP + ATP C10H12N5O13P3 + Hexadecanoate (n-C16:0) → Palmitoyl-ACP (n-C16:0ACP) + Diphosphate + AMP C10H12N5O7P in the cytosol. Acyl-[acyl-carrier-protein] synthetase  (n-C16:0) (EC 6.2.1.20), no gene assigned.
- H2O + Palmitoyl-ACP (n-C16:0ACP) → H+ + Hexadecanoate (n-C16:0) + ACP in the cytosol. Fatty-acyl-ACP hydrolase (EC 3.1.2.14), no gene assigned.
- ACP + ATP C10H12N5O13P3 + Hexadecenoate (n-C16:1) → Cis-hexadec-9-enoyl-[acyl-carrier protein] (n-C16:1) + Diphosphate + AMP C10H12N5O7P in the cytosol. Acyl-[acyl-carrier-protein] synthetase  (n-C16:1), no gene assigned.
- H+ + Cis-hexadec-9-enoyl-[acyl-carrier protein] (n-C16:1) + Malonyl-[acyl-carrier protein] → CO2 + 3-oxo-cis-vacc-11-enoyl-[acyl-carrier protein] + ACP in the cytosol. 3-oxoacyl-[acyl-carrier-protein] synthase (n-C18:1) (EC 2.3.1.179), no gene assigned.
- 3-oxo-cis-vacc-11-enoyl-[acyl-carrier protein] + H+ + NADPH → NADP+ + (R)-3-hydroxy-cis-vacc-11-enoyl-[acyl-carrier protein] in the cytosol. 3-oxoacyl-[acyl-carrier-protein] reductase (n-C18:1) (EC 1.1.1.100), no gene assigned.
- ACP + ATP C10H12N5O13P3 + Octadecenoate (n-C18:1) → Cis-octadec-11-enoyl-[acyl-carrier protein] (n-C18:1) + Diphosphate + AMP C10H12N5O7P in the cytosol. Acyl-[acyl-carrier-protein] synthetase  (n-C18:1), no gene assigned.
- ACP + ATP C10H12N5O13P3 + Octadecanoate (n-C18:0) → Diphosphate + AMP C10H12N5O7P + Octadecanoyl-ACP (n-C18:0ACP) in the cytosol. Acyl-[acyl-carrier-protein] synthetase  (n-C18:0) (EC 6.2.1.20), no gene assigned.
- ACP + ATP C10H12N5O13P3 + Dodecanoate (n-C12:0) → Dodecanoyl-ACP (n-C12:0ACP) + Diphosphate + AMP C10H12N5O7P in the cytosol. Acyl-[acyl-carrier-protein] synthetase  (n-C12:0) (EC 6.2.1.), no gene assigned.
- Dodecanoyl-ACP (n-C12:0ACP) + H+ + Malonyl-[acyl-carrier protein] → CO2 + ACP + 3-Oxotetradecanoyl-[acyl-carrier protein] in the cytosol. 3-oxoacyl-[acyl-carrier-protein] synthase (n-C14:0) (EC 2.3.1.86), no gene assigned.
- 3-Oxotetradecanoyl-[acyl-carrier protein] + H+ + NADPH ⇌ (R)-3-Hydroxytetradecanoyl-[acyl-carrier protein] + NADP+ in the cytosol. 3-oxoacyl-[acyl-carrier-protein] reductase (n-C14:0) (EC 1.1.1.100, 2.3.1.-, 2.3.1.85), no gene assigned.
- (R)-3-Hydroxytetradecanoyl-[acyl-carrier protein] → Trans-Tetradec-2-enoyl-[acyl-carrier protein] + H2O in the cytosol. 3-hydroxyacyl-[acyl-carrier-protein] dehydratase (n-C14:0) (EC 2.3.1.-, 2.3.1.85, 2.3.1.86), no gene assigned.
- H+ + NADH + Trans-Tetradec-2-enoyl-[acyl-carrier protein] → NAD+ + Myristoyl-ACP (n-C14:0ACP) in the cytosol. Enoyl-[acyl-carrier-protein] reductase (NADH) (n-C14:0) (EC 2.3.1.-), no gene assigned.
- H+ + Malonyl-[acyl-carrier protein] + Myristoyl-ACP (n-C14:0ACP) → CO2 + ACP + 3-Oxohexadecanoyl-[acyl-carrier protein] in the cytosol. 3-oxoacyl-[acyl-carrier-protein] synthase (n-C16:0) (EC 2.3.1.86), no gene assigned.
- 3-Oxohexadecanoyl-[acyl-carrier protein] + H+ + NADPH ⇌ R-3-hydroxypalmitoyl-[acyl-carrier protein] + NADP+ in the cytosol. 3-oxoacyl-[acyl-carrier-protein] reductase (n-C16:0) (EC 1.1.1.100, 2.3.1.-, 2.3.1.85), no gene assigned.
- R-3-hydroxypalmitoyl-[acyl-carrier protein] → H2O + Trans-Hexadec-2-enoyl-[acyl-carrier protein] in the cytosol. 3-hydroxyacyl-[acyl-carrier-protein] dehydratase (n-C16:0) (EC 2.3.1.-, 2.3.1.85, 2.3.1.86), no gene assigned.
- H+ + NADH + Trans-Hexadec-2-enoyl-[acyl-carrier protein] → Palmitoyl-ACP (n-C16:0ACP) + NAD+ in the cytosol. Enoyl-[acyl-carrier-protein] reductase (NADH) (n-C16:0) (EC 1.3.1.9), no gene assigned.
- ACP + ATP C10H12N5O13P3 + Decanoate (n-C10:0) → Decanoyl-ACP (n-C10:0ACP) + Diphosphate + AMP C10H12N5O7P in the cytosol. Acyl-[acyl-carrier-protein] synthetase  (n-C10:0) (EC 6.2.1.20), no gene assigned.
- Decanoyl-ACP (n-C10:0ACP) + H+ + Malonyl-[acyl-carrier protein] → CO2 + ACP + 3-Oxododecanoyl-[acyl-carrier protein] in the cytosol. 3-oxoacyl-[acyl-carrier-protein] synthase (n-C12:0) (EC 2.3.1.86), no gene assigned.
- 3-Oxododecanoyl-[acyl-carrier protein] + H+ + NADPH ⇌ NADP+ + (R)-3-Hydroxydodecanoyl-[acyl-carrier protein] in the cytosol. 3-oxoacyl-[acyl-carrier-protein] reductase (n-C12:0) (EC 1.1.1.100, 2.3.1.-, 2.3.1.85), no gene assigned.
- (R)-3-Hydroxydodecanoyl-[acyl-carrier protein] → Trans-Dodec-2-enoyl-[acyl-carrier protein] + H2O in the cytosol. 3-hydroxyacyl-[acyl-carrier-protein] dehydratase (n-C12:0) (EC 2.3.1.-, 2.3.1.85, 2.3.1.86), no gene assigned.
- H+ + NADH + Trans-Dodec-2-enoyl-[acyl-carrier protein] → Dodecanoyl-ACP (n-C12:0ACP) + NAD+ in the cytosol. Enoyl-[acyl-carrier-protein] reductase (NADH) (n-C12:0) (EC 2.3.1.-), no gene assigned.
- Dodecanoyl-ACP (n-C12:0ACP) + H2O → Dodecanoate (n-C12:0) + H+ + ACP in the cytosol. Fatty-acyl-ACP hydrolase (EC 3.1.2.21), no gene assigned.
- ACP + ATP C10H12N5O13P3 + Octanoate (n-C8:0) → Octanoyl-ACP (n-C8:0ACP) + Diphosphate + AMP C10H12N5O7P in the cytosol. Acyl-[acyl-carrier-protein] synthetase  (n-C8:0) (EC 6.2.1.), no gene assigned.
- H+ + Malonyl-[acyl-carrier protein] + Octanoyl-ACP (n-C8:0ACP) → CO2 + ACP + 3-Oxodecanoyl-[acyl-carrier protein] in the cytosol. 3-oxoacyl-[acyl-carrier-protein] synthase (n-C10:0) (EC 2.3.1.86), no gene assigned.
- 3-Oxodecanoyl-[acyl-carrier protein] + H+ + NADPH ⇌ NADP+ + (R)-3-Hydroxydecanoyl-[acyl-carrier protein] in the cytosol. 3-oxoacyl-[acyl-carrier-protein] reductase (n-C10:0) (EC 1.1.1.100, 2.3.1.-, 2.3.1.85), no gene assigned.
- (R)-3-Hydroxydecanoyl-[acyl-carrier protein] → H2O + Trans-Dec-2-enoyl-[acyl-carrier protein] in the cytosol. 3-hydroxyacyl-[acyl-carrier-protein] dehydratase (n-C10:0) (EC 2.3.1.-, 2.3.1.85, 2.3.1.86), no gene assigned.
- H+ + NADH + Trans-Dec-2-enoyl-[acyl-carrier protein] → Decanoyl-ACP (n-C10:0ACP) + NAD+ in the cytosol. Enoyl-[acyl-carrier-protein] reductase (NADH) (n-C10:0) (EC 2.3.1.-), no gene assigned.
- Decanoyl-ACP (n-C10:0ACP) + H2O → H+ + ACP + Decanoate (n-C10:0) in the cytosol. Fatty-acyl-ACP hydrolase (EC 3.1.2.21), no gene assigned.
- H+ + NADPH + Trans-Dec-2-enoyl-[acyl-carrier protein] → NADP+ + Decanoyl-ACP (n-C10:0ACP) in the cytosol. Enoyl-[acyl-carrier-protein] reductase (NADPH) (n-C10:0) (EC 2.3.1.86), no gene assigned.
- Trans-Dec-2-enoyl-[acyl-carrier protein] ⇌ Cis-dec-3-enoyl-[acyl-carrier protein] (n-C10:1) in the cytosol. Trans-2-decenoyl-ACP isomerase, no gene assigned.
- Cis-dec-3-enoyl-[acyl-carrier protein] (n-C10:1) + H+ + Malonyl-[acyl-carrier protein] → CO2 + ACP + 3-oxo-cis-dodec-5-enoyl-[acyl-carrier protein] in the cytosol. 3-oxoacyl-[acyl-carrier-protein] synthase (n-C12:1) (EC 2.3.1.41), no gene assigned.
- H2O + Octanoyl-ACP (n-C8:0ACP) → H+ + ACP + Octanoate (n-C8:0) in the cytosol. Fatty-acyl-ACP hydrolase (EC 3.1.2.21), no gene assigned.
- H+ + NADPH + Trans-Dodec-2-enoyl-[acyl-carrier protein] → NADP+ + Dodecanoyl-ACP (n-C12:0ACP) in the cytosol. Enoyl-[acyl-carrier-protein] reductase (NADPH) (n-C12:0) (EC 2.3.1.86), no gene assigned.
- H2O + Myristoyl-ACP (n-C14:0ACP) → H+ + Tetradecanoate (n-C14:0) + ACP in the cytosol. Fatty-acyl-ACP hydrolase (EC 3.1.2.14), no gene assigned.
- H+ + NADPH + Trans-Tetradec-2-enoyl-[acyl-carrier protein] → NADP+ + Myristoyl-ACP (n-C14:0ACP) in the cytosol. Enoyl-[acyl-carrier-protein] reductase (NADPH) (n-C14:0) (EC 2.3.1.86), no gene assigned.
- H2O + Cis-hexadec-9-enoyl-[acyl-carrier protein] (n-C16:1) → H+ + Hexadecenoate (n-C16:1) + ACP in the cytosol. Fatty-acyl-ACP hydrolase (EC 3.1.2.14), no gene assigned.
- H+ + NADPH + Trans-3-cis-5-dodecenoyl-[acyl-carrier protein] → NADP+ + Cis-dodec-5-enoyl-[acyl-carrier protein] (n-C12:1) in the cytosol. Enoyl-[acyl-carrier-protein] reductase (NADPH) (n-C12:1) (EC 1.3.1.10), no gene assigned.
- 3-oxo-cis-palm-9-eoyl-[acyl-carrier protein] + H+ + NADPH → NADP+ + (R)-3-hydroxy-cis-palm-9-eoyl-[acyl-carrier protein] in the cytosol. 3-oxoacyl-[acyl-carrier-protein] reductase (n-C16:1) (EC 1.1.1.100), no gene assigned.
- (R)-3-hydroxy-cis-palm-9-eoyl-[acyl-carrier protein] → H2O + Trans-3-cis-9-palmitoleoyl-[acyl-carrier protein] in the cytosol. 3-hydroxyacyl-[acyl-carrier-protein] dehydratase (n-C16:1) (EC 4.2.1.61), no gene assigned.
- H+ + NADH + Trans-3-cis-9-palmitoleoyl-[acyl-carrier protein] → Cis-hexadec-9-enoyl-[acyl-carrier protein] (n-C16:1) + NAD+ in the cytosol. Enoyl-[acyl-carrier-protein] reductase (NADH) (n-C16:1) (EC 1.3.1.9), no gene assigned.
- H+ + NADPH + Trans-3-cis-9-palmitoleoyl-[acyl-carrier protein] → NADP+ + Cis-hexadec-9-enoyl-[acyl-carrier protein] (n-C16:1) in the cytosol. Enoyl-[acyl-carrier-protein] reductase (NADPH) (n-C16:1) (EC 1.3.1.10), no gene assigned.
- 3-Oxooctadecanoyl-[acyl-carrier protein] + H+ + NADPH ⇌ (R)-3-Hydroxyoctadecanoyl-[acyl-carrier protein] + NADP+ in the cytosol. 3-oxoacyl-[acyl-carrier-protein] reductase (n-C18:0) (EC 1.1.1.100), no gene assigned.
- (R)-3-Hydroxyoctadecanoyl-[acyl-carrier protein] → Trans-octadec-2-enoyl-[acyl-carrier protein] + H2O in the cytosol. 3-hydroxyacyl-[acyl-carrier-protein] dehydratase (n-C18:0) (EC 2.3.1.-, 4.2.1.-, 4.2.1.61), no gene assigned.
- H+ + NADH + Trans-octadec-2-enoyl-[acyl-carrier protein] → NAD+ + Octadecanoyl-ACP (n-C18:0ACP) in the cytosol. Enoyl-[acyl-carrier-protein] reductase (NADH) (n-C18:0) (EC 1.3.1.9), no gene assigned.
- H+ + NADPH + Trans-octadec-2-enoyl-[acyl-carrier protein] → NADP+ + Octadecanoyl-ACP (n-C18:0ACP) in the cytosol. Enoyl-[acyl-carrier-protein] reductase (NADPH) (n-C18:0) (EC 1.3.1.10), no gene assigned.
- Acetoacetyl-ACP + H+ + NADPH ⇌ NADP+ + (3R)-3-Hydroxyacyl-[acyl-carrier protein] in the cytosol. 3-oxoacyl-[acyl-carrier-protein] reductase (n-C4:0) (EC 1.1.1.100), no gene assigned.
- (3R)-3-Hydroxyacyl-[acyl-carrier protein] → H2O + But-2-enoyl-[acyl-carrier protein] in the cytosol. 3-hydroxyacyl-[acyl-carrier-protein] dehydratase (n-C4:0) (EC 4.2.1.58), no gene assigned.
- But-2-enoyl-[acyl-carrier protein] + H+ + NADH → Butyryl-ACP (n-C4:0ACP) + NAD+ in the cytosol. Enoyl-[acyl-carrier-protein] reductase (NADH) (n-C4:0) (EC 2.3.1.-), no gene assigned.
- Butyryl-ACP (n-C4:0ACP) + H+ + Malonyl-[acyl-carrier protein] → CO2 + ACP + 3-Oxohexanoyl-[acyl-carrier protein] in the cytosol. 3-oxoacyl-[acyl-carrier-protein] synthase (n-C6:0) (EC 2.3.1.86), no gene assigned.
- 3-Oxohexanoyl-[acyl-carrier protein] + H+ + NADPH ⇌ NADP+ + (R)-3-Hydroxyhexanoyl-[acyl-carrier protein] in the cytosol. 3-oxoacyl-[acyl-carrier-protein] reductase (n-C6:0) (EC 1.1.1.100, 2.3.1.-, 2.3.1.85), no gene assigned.
- (R)-3-Hydroxyhexanoyl-[acyl-carrier protein] → Trans-Hex-2-enoyl-[acyl-carrier protein] + H2O in the cytosol. 3-hydroxyacyl-[acyl-carrier-protein] dehydratase (n-C6:0) (EC 2.3.1.-, 2.3.1.85, 2.3.1.86), no gene assigned.
- H+ + NADH + Trans-Hex-2-enoyl-[acyl-carrier protein] → NAD+ + Hexanoyl-ACP (n-C6:0ACP) in the cytosol. Enoyl-[acyl-carrier-protein] reductase (NADH) (n-C6:0) (EC 2.3.1.-), no gene assigned.
- H+ + Hexanoyl-ACP (n-C6:0ACP) + Malonyl-[acyl-carrier protein] → CO2 + ACP + 3-Oxooctanoyl-[acyl-carrier protein] in the cytosol. 3-oxoacyl-[acyl-carrier-protein] synthase (n-C8:0) (EC 2.3.1.86), no gene assigned.
- 3-Oxooctanoyl-[acyl-carrier protein] + H+ + NADPH ⇌ NADP+ + (R)-3-Hydroxyoctanoyl-[acyl-carrier protein] in the cytosol. 3-oxoacyl-[acyl-carrier-protein] reductase (n-C8:0) (EC 1.1.1.100, 2.3.1.-, 2.3.1.85), no gene assigned.
- H+ + NADPH + Trans-Hex-2-enoyl-[acyl-carrier protein] → NADP+ + Hexanoyl-ACP (n-C6:0ACP) in the cytosol. Enoyl-[acyl-carrier-protein] reductase (NADPH) (n-C6:0) (EC 2.3.1.86), no gene assigned.
- But-2-enoyl-[acyl-carrier protein] + H+ + NADPH → NADP+ + Butyryl-ACP (n-C4:0ACP) in the cytosol. Enoyl-[acyl-carrier-protein] reductase (NADPH) (n-C4:0) (EC 2.3.1.86), no gene assigned.
- 2 ala-D + ATP C10H12N5O13P3 ⇌ ADP C10H12N5O10P2 + H+ + D-Alanyl-D-alanine + Phosphate in the cytosol. D-alanine-D-alanine ligase (reversible) (EC 6.3.2.4), no gene assigned.
- D-Alanyl-D-alanine + ATP C10H12N5O13P3 + UDP-N-acetylmuramoyl-L-alanyl-D-gamma-glutamyl-meso-2,6-diaminopimelate → ADP C10H12N5O10P2 + H+ + Phosphate + UDP-N-acetylmuramoyl-L-alanyl-D-glutamyl-meso-2,6-diaminopimeloyl-D-alanyl-D-alanine in the cytosol. UDP-N-acetylmuramoyl-L-alanyl-D-glutamyl-meso-2,6-diaminopimeloyl-D-alanyl-D-alanine synthetase (EC 6.3.2.10), no gene assigned.
- Undecaprenyl phosphate + UDP-N-acetylmuramoyl-L-alanyl-D-glutamyl-meso-2,6-diaminopimeloyl-D-alanyl-D-alanine → Undecaprenyl-diphospho-N-acetylmuramoyl-L-alanyl-D-glutamyl-meso-2,6-diaminopimeloyl-D-alanyl-D-alanine + UMP C9H11N2O9P in the cytosol. Phospho-N-acetylmuramoyl-pentapeptide-transferase (meso-2,6-diaminopimelate) (EC 2.7.8.13), no gene assigned.
- UDP-N-acetyl-D-glucosamine + Undecaprenyl-diphospho-N-acetylmuramoyl-L-alanyl-D-glutamyl-meso-2,6-diaminopimeloyl-D-alanyl-D-alanine → H+ + Undecaprenyl-diphospho-N-acetylmuramoyl-(N-acetylglucosamine)-L-ala-D-glu-meso-2,6-diaminopimeloyl-D-ala-D-ala + UDP C9H11N2O12P2 in the cytosol. UDP-N-acetylglucosamine-N-acetylmuramyl-(pentapeptide)pyrophosphoryl-undecaprenol N-acetylglucosamine transferase (EC 2.4.1.227), no gene assigned.
- H+ + NADH + Trans-3-cis-11-vacceoyl-[acyl-carrier protein] → Cis-octadec-11-enoyl-[acyl-carrier protein] (n-C18:1) + NAD+ in the cytosol. Enoyl-[acyl-carrier-protein] reductase (NADH) (n-C18:1) (EC 1.3.1.9), no gene assigned.
- H+ + NADPH + Trans-3-cis-11-vacceoyl-[acyl-carrier protein] → Cis-octadec-11-enoyl-[acyl-carrier protein] (n-C18:1) + NADP+ in the cytosol. Enoyl-[acyl-carrier-protein] reductase (NADPH) (n-C18:1) (EC 1.3.1.10), no gene assigned.
- H+ + NADH + Trans-Oct-2-enoyl-[acyl-carrier protein] → Octanoyl-ACP (n-C8:0ACP) + NAD+ in the cytosol. Enoyl-[acyl-carrier-protein] reductase (NADH) (n-C8:0) (EC 2.3.1.-), no gene assigned.
- H+ + NADPH + Trans-Oct-2-enoyl-[acyl-carrier protein] → NADP+ + Octanoyl-ACP (n-C8:0ACP) in the cytosol. Enoyl-[acyl-carrier-protein] reductase (NADPH) (n-C8:0) (EC 2.3.1.86), no gene assigned.
- ATP C10H12N5O13P3 [cytosol] + CoA [cytosol] + Decanoate (n-C10:0) [periplasm] + H+ [periplasm] → H+ [cytosol] + Decanoyl-CoA (n-C10:0CoA) [cytosol] + Diphosphate [cytosol] + AMP C10H12N5O7P [cytosol]. Fatty-acid-CoA ligase (decanoate transport via vectoral Co-A coupling), no gene assigned.
- Decanoyl-CoA (n-C10:0CoA) + H2O → H+ + CoA + Decanoate (n-C10:0) in the cytosol. Fatty-acid-CoA thioesterase (decanoate) (EC 3.1.2.2), no gene assigned.
- ATP C10H12N5O13P3 [cytosol] + CoA [cytosol] + Dodecanoate (n-C12:0) [periplasm] + H+ [periplasm] → H+ [cytosol] + Diphosphate [cytosol] + AMP C10H12N5O7P [cytosol] + Dodecanoyl-CoA (n-C12:0CoA) [cytosol]. Fatty-acid-CoA ligase (dodecanoate transport via vectoral Co-A coupling), no gene assigned.
- Dodecanoyl-CoA (n-C12:0CoA) + H2O → Dodecanoate (n-C12:0) + H+ + CoA in the cytosol. Fatty-acid-CoA thioesterase (dodecanoate) (EC 3.1.2.2), no gene assigned.
- ATP C10H12N5O13P3 [cytosol] + CoA [cytosol] + H+ [periplasm] + Tetradecanoate (n-C14:0) [periplasm] → H+ [cytosol] + Tetradecanoyl-CoA (n-C14:0CoA) [cytosol] + Diphosphate [cytosol] + AMP C10H12N5O7P [cytosol]. Fatty-acid-CoA ligase (tetradecanoate transport via vectoral Co-A coupling), no gene assigned.
- H2O + Tetradecanoyl-CoA (n-C14:0CoA) → H+ + Tetradecanoate (n-C14:0) + CoA in the cytosol. Fatty-acid-CoA thioesterase (tetradecanoate) (EC 3.1.2.2), no gene assigned.
- ATP C10H12N5O13P3 [cytosol] + CoA [cytosol] + H+ [periplasm] + Tetradecenoate (n-C14:1) [periplasm] → Tetradecenoyl-CoA (n-C14:1CoA) [cytosol] + H+ [cytosol] + Diphosphate [cytosol] + AMP C10H12N5O7P [cytosol]. Fatty-acid-CoA ligase (tetradecenoate transport via vectoral Co-A coupling), no gene assigned.
- H2O + Tetradecenoyl-CoA (n-C14:1CoA) → H+ + Tetradecenoate (n-C14:1) + CoA in the cytosol. Fatty-acid-CoA thioesterase (tetradecenoate), no gene assigned.
- ATP C10H12N5O13P3 [cytosol] + CoA [cytosol] + H+ [periplasm] + Hexadecanoate (n-C16:0) [periplasm] → H+ [cytosol] + Palmitoyl-CoA (n-C16:0CoA) [cytosol] + Diphosphate [cytosol] + AMP C10H12N5O7P [cytosol]. Fatty-acid-CoA ligase (hexadecanoate transport via vectoral Co-A coupling), no gene assigned.
- H2O + Palmitoyl-CoA (n-C16:0CoA) → H+ + Hexadecanoate (n-C16:0) + CoA in the cytosol. Fatty-acid-CoA thioesterase (hexadecanoate) (EC 3.1.2.2, 3.1.2.22), no gene assigned.
- ATP C10H12N5O13P3 [cytosol] + CoA [cytosol] + H+ [periplasm] + Hexadecenoate (n-C16:1) [periplasm] → H+ [cytosol] + Hexadecenoyl-CoA (n-C16:1CoA) [cytosol] + Diphosphate [cytosol] + AMP C10H12N5O7P [cytosol]. Fatty-acid-CoA ligase (hexadecenoate transport via vectoral Co-A coupling), no gene assigned.
- H2O + Hexadecenoyl-CoA (n-C16:1CoA) → H+ + Hexadecenoate (n-C16:1) + CoA in the cytosol. Fatty-acid-CoA thioesterase (hexadecenoate), no gene assigned.
- ATP C10H12N5O13P3 [cytosol] + CoA [cytosol] + H+ [periplasm] + Octadecanoate (n-C18:0) [periplasm] → Stearoyl-CoA (n-C18:0CoA) [cytosol] + H+ [cytosol] + Diphosphate [cytosol] + AMP C10H12N5O7P [cytosol]. Fatty-acid-CoA ligase (octadecanoate transport via vectoral Co-A coupling), no gene assigned.
- H2O + Stearoyl-CoA (n-C18:0CoA) → H+ + Octadecanoate (n-C18:0) + CoA in the cytosol. Fatty-acid-CoA thioesterase (octadecanoate) (EC 3.1.2.2), no gene assigned.
- ATP C10H12N5O13P3 [cytosol] + CoA [cytosol] + H+ [periplasm] + Octadecenoate (n-C18:1) [periplasm] → H+ [cytosol] + Octadecenoyl-CoA (n-C18:1CoA) [cytosol] + Diphosphate [cytosol] + AMP C10H12N5O7P [cytosol]. Fatty-acid-CoA ligase (octadecenoate transport via vectoral Co-A coupling), no gene assigned.
- H2O + Octadecenoyl-CoA (n-C18:1CoA) → H+ + Octadecenoate (n-C18:1) + CoA in the cytosol. Fatty-acid-CoA thioesterase (octadecenoate), no gene assigned.
- ATP C10H12N5O13P3 [cytosol] + CoA [cytosol] + H+ [periplasm] + Hexanoate (n-C6:0) [periplasm] → H+ [cytosol] + Hexanoyl-CoA (n-C6:0CoA) [cytosol] + Diphosphate [cytosol] + AMP C10H12N5O7P [cytosol]. Fatty-acid-CoA ligase (hexanoate transport via vectoral Co-A coupling), no gene assigned.
- H2O + Hexanoyl-CoA (n-C6:0CoA) → Hexanoate (n-C6:0) + H+ + CoA in the cytosol. Fatty-acid-CoA thioesterase (hexanoate), no gene assigned.
- ATP C10H12N5O13P3 [cytosol] + CoA [cytosol] + H+ [periplasm] + Octanoate (n-C8:0) [periplasm] → Octanoyl-CoA (n-C8:0CoA) [cytosol] + H+ [cytosol] + Diphosphate [cytosol] + AMP C10H12N5O7P [cytosol]. Fatty-acid-CoA ligase (octanoate transport via vectoral Co-A coupling), no gene assigned.
- H2O + Octanoyl-CoA (n-C8:0CoA) → H+ + Octanoate (n-C8:0) + CoA in the cytosol. Fatty-acid-CoA thioesterase (octanoate), no gene assigned.
- Acetyl-CoA + D-Glucosamine 1-phosphate → H+ + N-Acetyl-D-glucosamine 1-phosphate + CoA in the cytosol. Glucosamine-1-phosphate N-acetyltransferase (EC 2.3.1.157, 2.3.1.4), no gene assigned.
- N-Acetyl-D-glucosamine 1-phosphate + H+ + UTP C9H11N2O15P3 → UDP-N-acetyl-D-glucosamine + Diphosphate in the cytosol. UDP-N-acetylglucosamine diphosphorylase (EC 2.7.7.23), no gene assigned.
- UDP-N-acetyl-D-glucosamine + Undecaprenyl phosphate → Undecaprenyl diphospho N-acetyl-glucosamine + UMP C9H11N2O9P in the cytosol. UDP-N-acetylglucosamine:undecaprenylphosphate N-acetylglucosamine -1-phosphate transferase, no gene assigned.
- UDP-N-acetyl-D-mannosaminouronate + Undecaprenyl diphospho N-acetyl-glucosamine → H+ + Undecaprenyl-diphospho-N-acetylglucosamine-N-acetylmannosaminuronate + UDP C9H11N2O12P2 in the cytosol. UDP-N-acetyl-D-mannosaminuronic acid transferase (EC 2.4.1.180), no gene assigned.
- DTDP-4-acetamido-4,6-dideoxy-D-galactose + Undecaprenyl-diphospho-N-acetylglucosamine-N-acetylmannosaminuronate → H+ + DTDP C10H13N2O11P2 + Undecaprenyl-diphospho N-acetylglucosamine-N-acetylmannosaminuronate-N-acetamido-4,6-dideoxy-D-galactose in the cytosol. DTDP-N-4-acetamido-4,6-dideoxy-D-galactose transferase (EC 2.4.1.325), no gene assigned.
- UDP-N-acetyl-D-glucosamine ⇌ UDP-N-acetyl-D-mannosamine in the cytosol. UDP-N-acetylglucosamine 2-epimerase (EC 5.1.3.14), no gene assigned.
- H2O + 2 NAD+ + UDP-N-acetyl-D-mannosamine → 3 H+ + UDP-N-acetyl-D-mannosaminouronate + 2 NADH in the cytosol. UDP-N-acetyl-D-mannosamine oxidoreductase (EC 1.1.1.336), no gene assigned.
- Phosphoenolpyruvate + UDP-N-acetyl-D-glucosamine → UDP-N-acetyl-3-O-(1-carboxyvinyl)-D-glucosamine + Phosphate in the cytosol. UDP-N-acetylglucosamine 1-carboxyvinyltransferase (EC 2.5.1.7), no gene assigned.
- H+ + NADPH + UDP-N-acetyl-3-O-(1-carboxyvinyl)-D-glucosamine → NADP+ + UDP-N-acetylmuramate in the cytosol. UDP-N-acetylenolpyruvoylglucosamine reductase (EC 1.3.1.98), no gene assigned.
- ala-L + ATP C10H12N5O13P3 + UDP-N-acetylmuramate → ADP C10H12N5O10P2 + H+ + Phosphate + UDP-N-acetylmuramoyl-L-alanine in the cytosol. UDP-N-acetylmuramoyl-L-alanine synthetase (EC 6.3.2.8), no gene assigned.
- ATP C10H12N5O13P3 + glu-D + UDP-N-acetylmuramoyl-L-alanine → UDP-N-acetylmuramoyl-L-alanyl-D-glutamate + ADP C10H12N5O10P2 + H+ + Phosphate in the cytosol. UDP-N-acetylmuramoyl-L-alanyl-D-glutamate synthetase (EC 6.3.2.9), no gene assigned.
- D-Glucose 1-phosphate + H+ + UTP C9H11N2O15P3 → UDPglucose + Diphosphate in the cytosol. UTP-glucose-1-phosphate uridylyltransferase (irreversible) (EC 2.7.7.64, 2.7.7.9), no gene assigned.
- H2O + 2 NAD+ + UDPglucose → 3 H+ + UDP-D-glucuronate + 2 NADH in the cytosol. UDPglucose 6-dehydrogenase (EC 1.1.1.22), no gene assigned.
- D-Fructose 6-phosphate + gln-L → glu-L + D-Glucosamine 6-phosphate in the cytosol. Glutamine-fructose-6-phosphate transaminase (EC 2.6.1.16), no gene assigned.
- D-Glucosamine 1-phosphate ⇌ D-Glucosamine 6-phosphate in the cytosol. Phosphoglucosamine mutase (EC 5.4.2.10), no gene assigned.
- glu-D ⇌ glu-L in the cytosol. Glutamate racemase (EC 5.1.1.3), no gene assigned.
- DTDP-4-dehydro-6-deoxy-D-glucose + glu-L → 2-Oxoglutarate + DTDP-4-amino-4,6-dideoxy-D-galactose in the cytosol. DTDP-4-amino-4,6-dideoxy-D-glucose transaminase (EC 2.6.1.59), no gene assigned.
- Acetyl-CoA + DTDP-4-amino-4,6-dideoxy-D-galactose → H+ + CoA + DTDP-4-acetamido-4,6-dideoxy-D-galactose in the cytosol. DTDP-4-amino-4,6-dideoxy-D-glucose acetyltransferase (EC 2.3.1.210), no gene assigned.
- H2O + mi1p-D → Myo-Inositol + Phosphate in the cytosol. Myo-inositol 1-phosphatase (EC 3.1.3.25), no gene assigned.
- DTDPglucose → H2O + DTDP-4-dehydro-6-deoxy-D-glucose in the cytosol. DTDPglucose 4,6-dehydratase (EC 4.2.1.46), no gene assigned.
- DTDP-4-dehydro-6-deoxy-D-glucose → DTDP-4-dehydro-6-deoxy-L-mannose in the cytosol. DTDP-4-dehydrorhamnose 3,5-epimerase (EC 5.1.3.13), no gene assigned.
- DTDP-4-dehydro-6-deoxy-L-mannose + H+ + NADPH → NADP+ + DTDP-L-rhamnose in the cytosol. DTDP-4-dehydrorhamnose reductase (EC 1.1.1.133), no gene assigned.
- H2O + Undecaprenyl diphosphate → H+ + Undecaprenyl phosphate + Phosphate in the cytosol. Undecaprenyl-diphosphatase, no gene assigned.
- H2O + Undecaprenyl diphosphate → Phosphate + Undecaprenyl phosphate + H+ in the periplasm. Undecaprenyl-diphosphatase (periplasm), no gene assigned.
- GDP-4-dehydro-6-deoxy-D-mannose → GDP-4-oxo-L-fucose in the cytosol. GDP-4-dehydro-6-deoxy-D-mannose epimerase (EC 5), no gene assigned.
- GDP-4-oxo-L-fucose + H+ + NADPH → NADP+ + GDP-L-fucose in the cytosol. GDP-4-oxo-L-fucose reductase (EC 1.1.1.271), no gene assigned.
- GDP-D-mannose + H2O → H+ + D-Mannose + GDP C10H12N5O11P2 in the cytosol. GDP-mannose mannosyl hydrolase, no gene assigned.
- GDP-D-mannose + H2O → D-Mannose 1-phosphate + 2 H+ + GMP C10H12N5O8P in the cytosol. GDP-mannose phyrophosphatase (EC 3.6.1.-, 3.6.1.21), no gene assigned.
- GDP C10H12N5O11P2 + H+ + D-Mannose 1-phosphate → Phosphate + GDP-D-mannose in the cytosol. Mannose-1-phosphate guanylyltransferase (GDP) (EC 2.7.7.22), no gene assigned.
- GDP-D-mannose → GDP-4-dehydro-6-deoxy-D-mannose + H2O in the cytosol. GDP-D-mannose dehydratase (EC 4.2.1.47), no gene assigned.